Pathway: Fatty acid metabolism - Thermococcus eurythermalis
KEGG pathway teu01212
Organism: Thermococcus eurythermalis (Prokaryotes > Archaea > Methanobacteriota > Thermococcus)
Derived from the reference map by orthology, which does not show that the pathway is active here.
Class: Pathway map

Reactions
  Acetoacetyl-[acp] => (3R)-3-Hydroxybutanoyl-[acyl-carrier protein]. (3R)-3-Hydroxybutanoyl-[acyl-carrier protein] + NADP+ <=> Acetoacetyl-[acp] + NADPH + H+ (R04533, EC 1.1.1.100). Catalysed by 3-oxoacyl-[acyl-carrier protein] reductase: TEU_07820.
  3-Oxohexanoyl-[acp] => (3R)-3-Hydroxyhexanoyl-[acyl-carrier protein]. (3R)-3-Hydroxyhexanoyl-[acyl-carrier protein] + NADP+ <=> 3-Oxohexanoyl-[acp] + NADPH + H+ (R04953, EC 1.1.1.100). Catalysed by 3-oxoacyl-[acyl-carrier protein] reductase: TEU_07820.
  3-Oxooctanoyl-[acp] => (3R)-3-Hydroxyoctanoyl-[acyl-carrier protein]. (3R)-3-Hydroxyoctanoyl-[acyl-carrier protein] + NADP+ <=> 3-Oxooctanoyl-[acp] + NADPH + H+ (R04536, EC 1.1.1.100). Catalysed by 3-oxoacyl-[acyl-carrier protein] reductase: TEU_07820.
  3-Oxodecanoyl-[acp] => (3R)-3-Hydroxydecanoyl-[acyl-carrier protein]. (3R)-3-Hydroxydecanoyl-[acyl-carrier protein] + NADP+ <=> 3-Oxodecanoyl-[acp] + NADPH (R04534, EC 1.1.1.100). Catalysed by 3-oxoacyl-[acyl-carrier protein] reductase: TEU_07820.
  3-Oxododecanoyl-[acp] => (3R)-3-Hydroxydodecanoyl-[acyl-carrier protein]. (3R)-3-Hydroxydodecanoyl-[acyl-carrier protein] + NADP+ <=> 3-Oxododecanoyl-[acp] + NADPH + H+ (R04964, EC 1.1.1.100). Catalysed by 3-oxoacyl-[acyl-carrier protein] reductase: TEU_07820.
  3-Oxotetradecanoyl-[acp] => (3R)-3-Hydroxytetradecanoyl-[acyl-carrier protein]. (3R)-3-Hydroxytetradecanoyl-[acyl-carrier protein] + NADP+ <=> 3-Oxotetradecanoyl-[acp] + NADPH + H+ (R04566, EC 1.1.1.100). Catalysed by 3-oxoacyl-[acyl-carrier protein] reductase: TEU_07820.
  3-Oxohexadecanoyl-[acp] => (3R)-3-Hydroxypalmitoyl-[acyl-carrier protein]. (3R)-3-Hydroxypalmitoyl-[acyl-carrier protein] + NADP+ <=> 3-Oxohexadecanoyl-[acp] + NADPH + H+ (R04543, EC 1.1.1.100). Catalysed by 3-oxoacyl-[acyl-carrier protein] reductase: TEU_07820.
  3-Oxohexanoyl-CoA <=> Butanoyl-CoA + Acetyl-CoA. Acetyl-CoA + Butanoyl-CoA <=> CoA + 3-Oxohexanoyl-CoA (R01177, EC 2.3.1.9). Catalysed by acetyl-CoA C-acetyltransferase: TEU_00575.
  Acetoacetyl-CoA <=> Acetyl-CoA. 2 Acetyl-CoA <=> CoA + Acetoacetyl-CoA (R00238, EC 2.3.1.9). Catalysed by acetyl-CoA C-acetyltransferase: TEU_00575.
  3-Oxostearoyl-[acp] => (3R)-3-Hydroxyoctadecanoyl-[acyl-carrier protein]. 3-Oxostearoyl-[acp] + NADPH + H+ <=> (3R)-3-Hydroxyoctadecanoyl-[acyl-carrier protein] + NADP+ (R07763, EC 1.1.1.100). Catalysed by 3-oxoacyl-[acyl-carrier protein] reductase: TEU_07820.
